Transport reactions in Homo sapiens (part 14 of 20)
Subsystem of blankName (saracardoso/Metabolic_Models), a genome-scale metabolic model of Homo sapiens. It holds 4034 reactions and 586 genes.

2740. Transport of 5-Amino-1- (5-Phospho-D-Ribosyl)Imidazole-4-Carboxamide, EC 1.1.1.44
   AICAR [extracellular] -> AICAR [cytosol] Closed in the default model.

2741. Transport of Anthranilate
   anthranilate [extracellular] <-> anthranilate [cytosol]

2742. Transport of N-Carbamoyl-L-Aspartate
   N-carbamoyl-L-aspartate [extracellular] <-> N-carbamoyl-L-aspartate [cytosol]

2743. Transport of Glyceraldehyde
   Na+ [extracellular] + glyceraldehyde [extracellular] <-> glyceraldehyde [cytosol] + Na+ [cytosol]

2744. Transport of L-Kynurenine
   kynurenine [extracellular] -> kynurenine [cytosol]
   Genes: SLC43A1 or SLC43A2 Closed in the default model.

2745. Transport of 3-Ureidopropionate
   H+ [extracellular] + 3-ureidopropionate [extracellular] -> 3-ureidopropionate [cytosol] + H+ [cytosol] Closed in the default model.

2746. Transport of 3-Ureidopropionate
   3-ureidopropionate [extracellular] -> 3-ureidopropionate [cytosol] Closed in the default model.

2747. Transport of Kynurenic Acid
   4-hydroxy-2-quinolinecarboxylic acid [extracellular] -> 4-hydroxy-2-quinolinecarboxylic acid [cytosol] Closed in the default model.

2748. Transport of 3-Hydroxyanthranilate
   3-hydroxyanthranilate [extracellular] <-> 3-hydroxyanthranilate [cytosol]

2749. Transport of 2-Phospho-D-Glycerate
   2-phospho-D-glycerate [extracellular] <-> 2-phospho-D-glycerate [cytosol]

2750. Transport of Choline Phosphate
   phosphocholine [extracellular] <-> phosphocholine [cytosol]

2751. MAR08244
   phosphocholine [cytosol] -> phosphocholine [lysosome] Closed in the default model.

2752. MAR08243
   phosphocholine [cytosol] -> phosphocholine [Golgi apparatus] Closed in the default model.

2753. Choline Phosphate Intracellular Transport
   phosphocholine [cytosol] -> phosphocholine [nucleus] Closed in the default model.

2754. Transport of Cystine
   L-cystathionine [extracellular] <-> L-cystathionine [cytosol]

2755. Transport of dCMP
   dCMP [extracellular] <-> dCMP [cytosol]

2756. DCMPtm
   dCMP [mitochondria] <-> dCMP [cytosol]

2757. Transport of Dimethylglycine
   dimethylglycine [extracellular] <-> dimethylglycine [cytosol]

2758. MAR08438
   dimethylglycine [cytosol] -> dimethylglycine [mitochondria] Closed in the default model.

2759. Transport of Fumarate
   fumarate [extracellular] <-> fumarate [cytosol]

2760. MAR03971
   fumarate [cytosol] + Pi [mitochondria] -> fumarate [mitochondria] + Pi [cytosol]
   Genes: SLC25A10 Closed in the default model.

2761. MAR06521
   fumarate [cytosol] + thiosulfate [mitochondria] -> fumarate [mitochondria] + thiosulfate [cytosol]
   Genes: SLC25A10 Closed in the default model.

2762. MAR08741
   fumarate [cytosol] + sulfite [mitochondria] -> fumarate [mitochondria] + sulfite [cytosol]
   Genes: SLC25A10 Closed in the default model.

2763. MAR08742
   fumarate [cytosol] + sulfate [mitochondria] -> fumarate [mitochondria] + sulfate [cytosol]
   Genes: SLC25A10 Closed in the default model.

2764. Transport of Glycerophosphocholine
   sn-glycerol-3-PC [extracellular] <-> sn-glycerol-3-PC [cytosol]

2765. Transport of D-Glucuronate
   glucuronate [extracellular] <-> glucuronate [cytosol]

2766. MAR08887
   glucuronate [cytosol] + H+ [cytosol] <-> glucuronate [lysosome] + H+ [lysosome]
   Genes: SLC17A5

2767. MAR08886
   glucuronate [cytosol] -> glucuronate [endoplasmic reticulum] Closed in the default model.

2768. Transport of Xanthine
   xanthine [extracellular] <-> xanthine [cytosol]

2769. MAR04647
   xanthine [cytosol] -> xanthine [peroxisome] Closed in the default model.

2770. Transport of XMP
   xanthosine-5-phosphate [extracellular] -> xanthosine-5-phosphate [cytosol] Closed in the default model.

2771. Transport of Xanthosine
   xanthosine [extracellular] <-> xanthosine [cytosol]

2772. Transport of 3-Phospho-D-Glycerate
   3-phospho-D-glycerate [extracellular] <-> 3-phospho-D-glycerate [cytosol]

2773. MAR04367
   3-phospho-D-glycerate [cytosol] <-> 3-phospho-D-glycerate [mitochondria]
   Evidence: PMID 4358819

2774. Transport of UDP-Glucuronate
   UDP-glucuronate [extracellular] <-> UDP-glucuronate [cytosol]

2775. MAR07568, EC 2.4.1.212
   UDP-glucuronate [cytosol] + UDP-N-acetylglucosamine [cytosol] -> 2 H+ [cytosol] + hyaluronan biosynthesis, precursor 1 [extracellular] + 2 UDP [cytosol]
   Genes: HAS3 or HAS1 or HAS2 Closed in the default model.

2776. MAR07569, EC 2.4.1.212
   hyaluronan biosynthesis, precursor 1 [extracellular] + UDP-glucuronate [cytosol] + UDP-N-acetylglucosamine [cytosol] -> 2 H+ [cytosol] + hyaluronate [extracellular] + 2 UDP [cytosol]
   Genes: HAS3 or HAS1 or HAS2 Closed in the default model.

2777. MAR07570
   hyaluronate [extracellular] -> hyaluronate [lysosome]

2778. MAR04123
   UDP-glucuronate [cytosol] -> UDP-glucuronate [endoplasmic reticulum]
   Evidence: PMID 16611737, 18307097 Closed in the default model.

2779. Transport of IMP
   IMP [extracellular] <-> IMP [cytosol]

2780. Transport of Glycerophosphoric Acid
   sn-glycerol-3-phosphate [extracellular] <-> sn-glycerol-3-phosphate [cytosol]

2781. MAR06389
   Pi [mitochondria] + sn-glycerol-3-phosphate [cytosol] -> Pi [cytosol] + sn-glycerol-3-phosphate [mitochondria]
   Genes: SLC37A1
   Evidence: PMID 12811562

2782. MAR08891
   sn-glycerol-3-phosphate [cytosol] -> sn-glycerol-3-phosphate [mitochondria] Closed in the default model.

2783. MAR05414
   sn-glycerol-3-phosphate [cytosol] -> sn-glycerol-3-phosphate [peroxisome]
   Evidence: PMID 17045662 Closed in the default model.

2784. Formation of Glycerol-3-Phosphate, EC 3.1.1.4
   Glycerol 2-Phosphate <-> sn-glycerol-3-phosphate  (cytosol)
   Evidence: PMID 182119, 3829393

2785. Transport of Nicotinate D-Ribonucleotide
   nicotinate ribonucleotide [extracellular] -> nicotinate ribonucleotide [cytosol] Closed in the default model.

2786. MAR04275
   nicotinate ribonucleotide [cytosol] -> nicotinate ribonucleotide [nucleus] Closed in the default model.

2787. Transport of Orotidylic Acid
   orotidine-5-phosphate [extracellular] -> orotidine-5-phosphate [cytosol] Closed in the default model.

2788. Heme Transport by ABCg2
   ATP [cytosol] + H2O [cytosol] + heme [cytosol] -> ADP [cytosol] + H+ [cytosol] + heme [extracellular] + Pi [cytosol]
   Genes: ABCG2 Closed in the default model.

2789. Transport of L-Arginosuccinic Acid
   argininosuccinate [cytosol] -> argininosuccinate [extracellular]

2790. Transport of Azelaic Acid (C08261, Azelate), Extracellular
   azelaic acid [cytosol] <-> azelaic acid [extracellular]

2791. Secretion of 3-Methyl-Thio-Propionate, EC 3.1.1.3
   3-Methyl-Thio-Propionate [cytosol] -> 3-Methyl-Thio-Propionate [extracellular]
   Evidence: PMID 3899101, 3085650, 1770796, 3689352 Closed in the default model.

2792. Transport of Phenyl Lactate, EC 3.1.1.4
   H+ [cytosol] + Phenyllactate [cytosol] -> H+ [extracellular] + Phenyllactate [extracellular] Closed in the default model.

2793. Transport of 21-Hydroxypregnenolone, Active Transport, EC 3.1.1.4
   21-hydroxypregnenolone [cytosol] + ATP [cytosol] + H2O [cytosol] -> ADP [cytosol] + H+ [cytosol] + Pi [cytosol] + 21-hydroxypregnenolone [extracellular] Closed in the default model.

2794. Transport of 21-Hydroxypregnenolone, Diffusion, EC 3.1.1.4
   21-hydroxypregnenolone [cytosol] -> 21-hydroxypregnenolone [extracellular] Closed in the default model.

2795. Transport of 3- (4-Hydroxyphenyl)Lactate, EC 3.1.1.4
   4-hydroxyphenyllactate [cytosol] + H+ [cytosol] <-> H+ [extracellular] + 4-hydroxyphenyllactate [extracellular]

2796. Transport of 3- (3-Hydroxy-Phenyl)Propionate Hydroxy Derivative Glucuronide into Urine, EC 3.1.1.4
   3-(3-Hydroxy-Phenyl)Propionate Hydroxy Derivative Glucuronide [cytosol] <-> 3-(3-Hydroxy-Phenyl)Propionate Hydroxy Derivative Glucuronide [extracellular]
   Evidence: PMID 11375750

2797. Transpot of 3-Hydroxypropionate, EC 3.1.1.4
   hydracrylate [cytosol] <-> hydracrylate [extracellular]

2798. Transport of 3-Methoxytyramine, Diffusion, EC 3.1.1.4
   3-methoxytyramine [cytosol] <-> 3-methoxytyramine [extracellular]

2799. Transport of 3-Ureidoisobutyrate, Diffusion, EC 3.1.1.4
   3-ureidoisobutyrate [cytosol] -> 3-ureidoisobutyrate [extracellular] Closed in the default model.

2800. Diffusion of 4-Acetamidobutanoate, EC 3.1.1.4
   4-acetamidobutanoate [extracellular] <-> 4-acetamidobutanoate [cytosol]

2801. Transport of 4- (Trimethylammonio)Butanoate, Sodium Symport, EC 3.1.1.4
   gamma-butyrobetaine [cytosol] + Na+ [cytosol] -> Na+ [extracellular] + gamma-butyrobetaine [extracellular] Closed in the default model.

2802. Transport of 4- (Trimethylammonio)Butanoate, Proton Symport, EC 3.1.1.4
   gamma-butyrobetaine [cytosol] + H+ [cytosol] <-> H+ [extracellular] + gamma-butyrobetaine [extracellular]

2803. Transport of 5, 6-Dihydrouracil, Sodium Symport, EC 3.1.1.4
   5,6-Dihydrouracil [cytosol] + Na+ [cytosol] <-> Na+ [extracellular] + 5,6-Dihydrouracil [extracellular]

2804. Transport of 5, 6-Dihydrouracil, Diffusion, EC 3.1.1.4
   5,6-Dihydrouracil [cytosol] -> 5,6-Dihydrouracil [extracellular] Closed in the default model.

2805. Transport of 5(S)-HPETE, Active Transport, EC 3.1.1.4
   5(S)-HPETE [cytosol] + ATP [cytosol] + H2O [cytosol] -> ADP [cytosol] + H+ [cytosol] + Pi [cytosol] + 5(S)-HPETE [extracellular]
   Evidence: PMID 9831619, 5555776, 23104810 Closed in the default model.

2806. Transport of 5(S)-HPETE, Diffusion, EC 3.1.1.4
   5(S)-HPETE [cytosol] -> 5(S)-HPETE [extracellular] Closed in the default model.

2807. D-Arabitol Transport via Diffusion, EC 3.1.1.4
   D-Arabitol [extracellular] <-> D-Arabitol [cytosol]

2808. D-Arabitol Transport in via Proton Symporter, EC 3.1.1.4
   H+ [extracellular] + D-Arabitol [extracellular] -> H+ [cytosol] + D-Arabitol [cytosol] Closed in the default model.

2809. Transport of N-Acetyl-L-Glutamate, Diffusion, EC 3.1.1.4
   N-acetyl-L-glutamate [cytosol] -> N-acetyl-L-glutamate [extracellular] Closed in the default model.

2810. Intra-Cellular Transport of Acetyl-Glycine, EC 3.1.1.4
   Acetyl-Glycine [mitochondria] <-> Acetyl-Glycine [cytosol]
   Evidence: PMID 24816252

2811. Extracellular Transport of Acetyl-Glycine, EC 3.1.1.4
   Acetyl-Glycine [cytosol] <-> Acetyl-Glycine [extracellular]
   Evidence: PMID 24816252

2812. Intracellular Transport of Acetyl-Lysine, EC 3.1.1.4
   Acetyl-L-Lysine [mitochondria] -> Acetyl-L-Lysine [cytosol] Closed in the default model.

2813. Transport of Acetyl-Lysine, Extracellular, EC 3.1.1.4
   Acetyl-L-Lysine [cytosol] -> Acetyl-L-Lysine [extracellular] Closed in the default model.

2814. Diffusion of N(2)-Acetyl-L-Ornithine, EC 3.1.1.4
   N-acetylornithine [cytosol] <-> N-acetylornithine [extracellular]

2815. Intra-Cellular Transport of Acetyl-Threonine, EC 3.1.1.4
   Acetyl-Threonine [mitochondria] -> Acetyl-Threonine [cytosol]
   Evidence: PMID 24816252 Closed in the default model.

2816. Extracellular Transport of Acetyl-Threonine, EC 3.1.1.4
   Acetyl-Threonine [cytosol] -> Acetyl-Threonine [extracellular]
   Evidence: PMID 24816252 Closed in the default model.

2817. Transport of Adipic Acid, Diffusion, EC 3.1.1.4
   Adipic Acid [cytosol] <-> Adipic Acid [extracellular]
   Evidence: PMID 20086080, 16829065, 19801636, 10446294

2818. Secretion of 2-Hydroxyadipic Acid, EC 3.1.1.4
   2-Hydroxyadipic Acid [cytosol] -> 2-Hydroxyadipic Acid [extracellular] Closed in the default model.

2819. Transport of Allantoin, EC 3.1.1.4
   allantoin [cytosol] <-> allantoin [extracellular]

2820. Transport of S-Adenosyl-L-Methionine, Paracellular Transport, EC 3.1.1.4
   SAM [cytosol] <-> SAM [extracellular]
   Evidence: PMID 15901349

2821. Secretion of 19-Hydroxyandrost-4-Ene-3, 17-Dione, EC 3.1.2.2
   19-Hydroxyandrost-4-Ene-3,17-Dione [cytosol] -> 19-Hydroxyandrost-4-Ene-3,17-Dione [extracellular] Closed in the default model.

2822. Transport of Biliverdin, EC 3.1.2.2
   biliverdin [cytosol] + Na+ [cytosol] <-> Na+ [extracellular] + biliverdin [extracellular]

2823. (S)-2-Aminobutanoate, EC 3.1.2.2
   (S)-2-aminobutanoate [cytosol] <-> (S)-2-aminobutanoate [extracellular]

2824. Transport of N-Acetylmethionine, Extracellular, EC 3.1.4.2
   Na+ [cytosol] + N-acetylmethionine [cytosol] -> Na+ [extracellular] + N-acetylmethionine [extracellular]
   Genes: SLC13A3
   Evidence: PMID 15337171, 21554324 Closed in the default model.

2825. Transport of N-Acetylmethionine, Intracellular, EC 3.5.1.17
   N-acetylmethionine [cytosol] -> N-acetylmethionine [mitochondria]
   Evidence: PMID 15337171, 21554324 Closed in the default model.

2826. Transport of Lithocholate, Intracellular
   lithocholate [endoplasmic reticulum] -> lithocholate [cytosol] Closed in the default model.

2827. Transport of Lithocholate, Intracellular
   lithocholate [peroxisome] -> lithocholate [cytosol] Closed in the default model.

2828. Transport of Deoxycholate
   3alpha,12alpha-dihydroxy-5beta-cholanate [cytosol] + ATP [cytosol] + H2O [cytosol] -> ADP [cytosol] + H+ [cytosol] + Pi [cytosol] + 3alpha,12alpha-dihydroxy-5beta-cholanate [extracellular]
   Genes: ABCB11 or ABCC3 or ABCC11

2829. Transport of 13(S)-HPODE, Active
   13(S)-HPODE [cytosol] + ATP [cytosol] + H2O [cytosol] -> ADP [cytosol] + H+ [cytosol] + Pi [cytosol] + 13(S)-HPODE [extracellular]
   Evidence: PMID 9831619, 5555776, 23104810 Closed in the default model.

2830. Transport of 13(S)-HPODE, Diffusion
   13(S)-HPODE [cytosol] <-> 13(S)-HPODE [extracellular]

2831. Transport of 5(S)-HETE, Active Transport
   5(S)-HETE [cytosol] + ATP [cytosol] + H2O [cytosol] -> ADP [cytosol] + H+ [cytosol] + Pi [cytosol] + 5(S)-HETE [extracellular]
   Evidence: PMID 9831619, 5555776, 23104810 Closed in the default model.

2832. Transport of 5(S)-HETE, Diffusion
   5(S)-HETE [cytosol] <-> 5(S)-HETE [extracellular]

2833. Transport of Taurodeoxycholate
   ATP [cytosol] + H2O [cytosol] + taurodeoxycholate [cytosol] -> ADP [cytosol] + H+ [cytosol] + Pi [cytosol] + taurodeoxycholate [extracellular]
   Genes: ABCB11 or ABCC3 or ABCC11

2834. Transport of Prostaglandin A2, Intracellular
   prostaglandin A2 [mitochondria] -> prostaglandin A2 [cytosol] Closed in the default model.

2835. Transport of Lipoxin A4, Proton Symport
   H+ [cytosol] + lipoxin A4 [cytosol] <-> H+ [extracellular] + lipoxin A4 [extracellular]
   Evidence: PMID 7810593

2836. Transport of Lipoxin B4, Proton Symport
   H+ [cytosol] + lipoxin B4 [cytosol] -> H+ [extracellular] + lipoxin B4 [extracellular]
   Evidence: PMID 7810593 Closed in the default model.

2837. Transport of Anandamide, Diffusion
   anandamide [cytosol] <-> anandamide [extracellular]
   Evidence: PMID 15979096, 15930521

2838. Transport of 5, 6-EET, Active Transport
   5,6-EET [cytosol] + ATP [cytosol] + H2O [cytosol] -> ADP [cytosol] + H+ [cytosol] + Pi [cytosol] + 5,6-EET [extracellular]
   Evidence: PMID 9831619, 5555776, 23104810 Closed in the default model.

2839. Transport of 5, 6-EET, Diffusion
   5,6-EET [cytosol] <-> 5,6-EET [extracellular]

2840. Transport of 8, 9-EET, Diffusion
   8,9-EET [cytosol] <-> 8,9-EET [extracellular]

2841. Transport of 8, 9-EET, Active Transport
   8,9-EET [cytosol] + ATP [cytosol] + H2O [cytosol] -> ADP [cytosol] + H+ [cytosol] + Pi [cytosol] + 8,9-EET [extracellular]
   Evidence: PMID 9831619, 5555776, 23104810 Closed in the default model.

2842. Transport of 9 (10)-Epome, Active Transport
   9(10)-EpOME [cytosol] + ATP [cytosol] + H2O [cytosol] -> ADP [cytosol] + H+ [cytosol] + Pi [cytosol] + 9(10)-EpOME [extracellular]
   Evidence: PMID 9831619, 5555776, 23104810 Closed in the default model.

2843. Transport of 9 (10)-Epome, Diffusion
   9(10)-EpOME [cytosol] <-> 9(10)-EpOME [extracellular]

2844. Transport of 12 (13)-Epome, FATP
   12(13)-EpOME [cytosol] + ATP [cytosol] + H2O [cytosol] -> ADP [cytosol] + H+ [cytosol] + Pi [cytosol] + 12(13)-EpOME [extracellular]
   Evidence: PMID 9831619, 5555776, 23104810 Closed in the default model.

2845. Transport of 12 (13)-Epome, Diffusion
   12(13)-EpOME [cytosol] <-> 12(13)-EpOME [extracellular]

2846. Transport of 6-Oxo-Prostaglandin F1Alpha, Intracellular
   6-oxo-prostaglandin F1alpha [endoplasmic reticulum] <-> 6-oxo-prostaglandin F1alpha [cytosol]

2847. Transport of 5Beta-Cholestane-3Alpha, 7Alpha, 12Alpha, 24S, 25-Pentol, Active Transport
   ATP [cytosol] + H2O [cytosol] + 5beta-cholestane-3alpha,7alpha,12alpha,24s,25-pentol [cytosol] -> ADP [cytosol] + H+ [cytosol] + Pi [cytosol] + 5beta-cholestane-3alpha,7alpha,12alpha,24s,25-pentol [extracellular]
   Genes: ABCB11 or ABCC3 or ABCC11

2848. Active Transport of 8-Dehydrocholesterol
   ATP [cytosol] + H2O [cytosol] + 8-Dehydrocholesterol [cytosol] -> ADP [cytosol] + H+ [cytosol] + Pi [cytosol] + 8-Dehydrocholesterol [extracellular] Closed in the default model.

2849. Transport of 8-Dehydrocholesterol, Diffusion
   8-Dehydrocholesterol [cytosol] -> 8-Dehydrocholesterol [extracellular] Closed in the default model.

2850. Transport of Acetyl-Alanine
   N-acetyl-L-alanine [cytosol] -> N-acetyl-L-alanine [extracellular] Closed in the default model.

2851. Transport of N-Acetyl-L-Asparagine
   N-acetyl-L-asparagine [cytosol] -> N-acetyl-L-asparagine [extracellular] Closed in the default model.

2852. Transport for Beta-Hydroxy-Beta-Methylbutyrate
   beta-hydroxy-beta-methylbutyrate [cytosol] <-> beta-hydroxy-beta-methylbutyrate [extracellular]

2853. Transport of 6-Trans-Leukotriene B4, Active Transport
   6-trans-LTB4 [cytosol] + ATP [cytosol] + H2O [cytosol] -> ADP [cytosol] + H+ [cytosol] + Pi [cytosol] + 6-trans-LTB4 [extracellular]
   Evidence: PMID 7966417

2854. Transport of Cis, Cis-11, 14-Eicosadienoyl Coenzyme A, Active Transport
   ATP [cytosol] + H2O [cytosol] + Cis,Cis-11,14-Eicosadienoic Acid [cytosol] -> ADP [cytosol] + H+ [cytosol] + Pi [cytosol] + Cis,Cis-11,14-Eicosadienoic Acid [extracellular]
   Evidence: PMID 24653705, 9831619, 5555776, 23104810 Closed in the default model.

2855. Transport of Cis, Cis-11, 14-Eicosadienoyl Coenzyme A, Diffusion
   Cis,Cis-11,14-Eicosadienoic Acid [cytosol] <-> Cis,Cis-11,14-Eicosadienoic Acid [extracellular]

2856. Transport of Androsterone Sulfate
   androsterone sulfate [cytosol] <-> androsterone sulfate [extracellular]
   Evidence: PMID 20649839, 16317684

2857. Transport of 5, 12, 20-Trihete, Active Transport
   5,12,20-TriHETE [cytosol] + ATP [cytosol] + H2O [cytosol] -> ADP [cytosol] + H+ [cytosol] + Pi [cytosol] + 5,12,20-TriHETE [extracellular]
   Evidence: PMID 7966417 Closed in the default model.

2858. Transport of Leukotriene B5, Active Transport
   ATP [cytosol] + H2O [cytosol] + leukotriene B5 [cytosol] -> ADP [cytosol] + H+ [cytosol] + Pi [cytosol] + leukotriene B5 [extracellular]
   Evidence: PMID 7966417

2859. Intracellular Transport of Cortisone
   cortisone [endoplasmic reticulum] -> cortisone [cytosol]
   Evidence: PMID 20649839, 16317684 Closed in the default model.

2860. Extracellular Transport of Cortisone
   cortisone [cytosol] <-> cortisone [extracellular]
   Evidence: PMID 20649839, 16317684

2861. Transport of Dodecanedioic Acid by FATP
   ATP [cytosol] + H2O [cytosol] + Dodecanedioic Acid [cytosol] -> ADP [cytosol] + H+ [cytosol] + Pi [cytosol] + Dodecanedioic Acid [extracellular]
   Evidence: PMID 24653705, 9831619, 5555776, 23104810 Closed in the default model.

2862. Transport of Dodecanedioic Acid by Diffusion
   Dodecanedioic Acid [cytosol] <-> Dodecanedioic Acid [extracellular]

2863. Transport of N-Formimidoyl-L-Glutamate
   N-formimino-L-glutamate [cytosol] <-> N-formimino-L-glutamate [extracellular]

2864. Transport of Galactitol
   galactitol [cytosol] <-> galactitol [extracellular]

2865. Transport of Glycerol-2-Phosphate
   2 H+ [cytosol] + Glycerol 2-Phosphate [cytosol] -> 2 H+ [extracellular] + Glycerol 2-Phosphate [extracellular] Closed in the default model.

2866. Transport of Methylmalonate, Antiport with Phsophate
   methylmalonate [cytosol] + Pi [extracellular] -> Pi [cytosol] + methylmalonate [extracellular]
   Evidence: PMID 18213522 Closed in the default model.

2867. Transport of Hexadecanediocacid by FATP
   ATP [cytosol] + H2O [cytosol] + Hexadecanediocacid [cytosol] -> ADP [cytosol] + H+ [cytosol] + Pi [cytosol] + Hexadecanediocacid [extracellular]
   Evidence: PMID 24653705, 9831619, 5555776, 23104810 Closed in the default model.

2868. Transport of Hexadecanediocacid by Diffusion
   Hexadecanediocacid [cytosol] <-> Hexadecanediocacid [extracellular]
   Evidence: PMID 10331655, 11478366

2869. Transport of Homogentisate
   homogentisate [cytosol] <-> homogentisate [extracellular]

2870. Transport of Homocitrulline
   Homocitrulline [cytosol] <-> Homocitrulline [extracellular]

2871. 3- (3-Hydroxyphenyl)Propionate Transport via Proton Symport, Reversible into Caco 2 Cells
   H+ [extracellular] + 3-(3-Hydroxy-Phenyl)Propionate [extracellular] <-> H+ [cytosol] + 3-(3-Hydroxy-Phenyl)Propionate [cytosol]
   Evidence: PMID 15479001, 12663291, 12739169

2872. Transport of Hexanoate, Peroxisome
   hexanoyl-CoA [peroxisome] -> hexanoyl-CoA [cytosol] Closed in the default model.

2873. MAR00169
   hexanoyl-CoA [cytosol] <-> hexanoyl-CoA [mitochondria]
   Genes: DBI

2874. Transport of Hexanoate, Cytosol
   hexanoyl-CoA [cytosol] <-> hexanoyl-CoA [extracellular]

2875. Transport of W-Carboxy Leukotriene B4, Active Transport
   20-COOH-LTB4 [cytosol] + ATP [cytosol] + H2O [cytosol] -> ADP [cytosol] + H+ [cytosol] + Pi [cytosol] + 20-COOH-LTB4 [extracellular]
   Evidence: PMID 7966417 Closed in the default model.

2876. Transport of W-Hydroxyl Leukotriene B4, Intracellular Transport
   20-OH-LTB4 [endoplasmic reticulum] + ATP [endoplasmic reticulum] + H2O [endoplasmic reticulum] -> 20-OH-LTB4 [cytosol] + ADP [endoplasmic reticulum] + H+ [endoplasmic reticulum] + Pi [endoplasmic reticulum]
   Evidence: PMID 7966417 Closed in the default model.

2877. Transport of W-Hydroxyl Leukotriene B4, Active Transport
   20-OH-LTB4 [cytosol] + ATP [cytosol] + H2O [cytosol] -> ADP [cytosol] + H+ [cytosol] + Pi [cytosol] + 20-OH-LTB4 [extracellular]
   Evidence: PMID 7966417 Closed in the default model.

2878. Transport of L-Pipecolic Acid by Sodium Symport, Extracellular
   Na+ [cytosol] + L-pipecolate [cytosol] <-> Na+ [extracellular] + L-pipecolate [extracellular]
   Evidence: PMID 7464982

2879. Transport of L-Pipecolic Acid by Sodium Symport, Intracellular
   Na+ [cytosol] + L-pipecolate [cytosol] <-> L-pipecolate [peroxisome] + Na+ [peroxisome]
   Evidence: PMID 7464982

2880. Transport of Lathosterol, Energy Dependant
   ATP [cytosol] + H2O [cytosol] + lathosterol [cytosol] -> ADP [cytosol] + H+ [cytosol] + Pi [cytosol] + lathosterol [extracellular] Closed in the default model.

2881. Transport of Lathosterol, Diffusion
   lathosterol [cytosol] <-> lathosterol [extracellular]

2882. Transport of (R)-Mevalonate
   (R)-mevalonate [cytosol] <-> (R)-mevalonate [extracellular]
   Evidence: PMID 3643925

2883. Transport of N- (Omega)-Hydroxyarginine, Diffusion
   N-(omega)-hydroxyarginine [cytosol] -> N-(omega)-hydroxyarginine [extracellular] Closed in the default model.

2884. Transport of Phenylacetate by Diffusion
   phenylacetate [cytosol] <-> phenylacetate [extracellular]

2885. Transport of Erythro-5-Hydroxy-L-Lysinium, Diffusion
   L-hydroxylysine [cytosol] <-> L-hydroxylysine [extracellular]

2886. Transport of O-Phospho-L-Serine, Diffusion
   3-phosphoserine [cytosol] <-> 3-phosphoserine [extracellular]

2887. Transport of L-Saccharopinate, Intracellular
   saccharopine [cytosol] -> saccharopine [mitochondria] Closed in the default model.

2888. Transport of L-Saccharopinate, Extracellular
   saccharopine [cytosol] -> saccharopine [extracellular] Closed in the default model.

2889. Transport of Sebacic Acid by Diffusion
   Sebacicacid [cytosol] <-> Sebacicacid [extracellular]
   Evidence: PMID 20086080, 16829065, 19801636, 10446294

2890. Transport of Suberic Acid by Diffusion
   Suberic Acid [cytosol] <-> Suberic Acid [extracellular]
   Evidence: PMID 20086080, 16829065, 19801636, 10446294

2891. Transport of Cis-5, 8-Tetradecadienoic Acid, Active Transport
   ATP [cytosol] + H2O [cytosol] + Cia-5,8, Tetradecadienoic Acid [cytosol] -> ADP [cytosol] + H+ [cytosol] + Pi [cytosol] + Cia-5,8, Tetradecadienoic Acid [extracellular]
   Evidence: PMID 24653705, 9831619, 5555776, 23104810 Closed in the default model.

2892. Transport of Cis-5, 8-Tetradecadienoic Acid, Diffusion
   Cia-5,8, Tetradecadienoic Acid [cytosol] -> Cia-5,8, Tetradecadienoic Acid [extracellular] Closed in the default model.

2893. Transport of L-Threonate by Active Transport
   ATP [cytosol] + H2O [cytosol] + threonate [cytosol] -> ADP [cytosol] + H+ [cytosol] + Pi [cytosol] + threonate [extracellular]
   Evidence: PMID 10420182

2894. Transport of Urocanate
   urocanate [cytosol] <-> urocanate [extracellular]

2895. Transport of W-Hydroxyl Arachidonic Acid, Intracellular
   10-HETE [endoplasmic reticulum] + ATP [endoplasmic reticulum] + H2O [endoplasmic reticulum] -> 10-HETE [cytosol] + ADP [endoplasmic reticulum] + H+ [endoplasmic reticulum] + Pi [endoplasmic reticulum]
   Evidence: PMID 24653705, 9831619, 5555776, 23104810 Closed in the default model.

2896. Transport of Acetyl Isoleucine, Intracellular
   Acetyl Isoleucine (Chemspider Id: 9964364) [mitochondria] -> Acetyl Isoleucine (Chemspider Id: 9964364) [cytosol] Closed in the default model.

2897. Transport of Acetyl Isoleucine, Extracellular
   Acetyl Isoleucine (Chemspider Id: 9964364) [cytosol] -> Acetyl Isoleucine (Chemspider Id: 9964364) [extracellular] Closed in the default model.

2898. Transport of Acetyl Leucine, Intracellular
   N-Acetylleucine [mitochondria] -> N-Acetylleucine [cytosol] Closed in the default model.

2899. Transport of Acetyl Leucine, Extracellular
   N-Acetylleucine [cytosol] -> N-Acetylleucine [extracellular] Closed in the default model.

2900. Transport of Acetyl Homoserine, Intracellular
   Acetylhomoserine [mitochondria] -> Acetylhomoserine [cytosol] Closed in the default model.

2901. Transport of Acetyl Homoserine, Extracellular
   Acetylhomoserine [cytosol] -> Acetylhomoserine [extracellular] Closed in the default model.

2902. Transport of Phenylacetylglycine, Extracellular
   Phenylacetylglycine_phacgly [cytosol] -> Phenylacetylglycine_phacgly [extracellular] Closed in the default model.

2903. Transport of Estriol
   ATP [cytosol] + estriol [cytosol] + H2O [cytosol] -> ADP [cytosol] + estriol [extracellular] + H+ [cytosol] + Pi [cytosol]
   Evidence: PMID 19489700 Closed in the default model.

2904. P-Cresol Uptake into the Liver
   P-Cresol [extracellular] -> P-Cresol [cytosol]
   Evidence: PMID 21343587 Closed in the default model.

2905. Transport of Trehalose, Reversible
   trehalose [extracellular] -> trehalose [cytosol]
   Evidence: PMID 12065209 Closed in the default model.

2906. Transport of 16Alpha-Hydroxyestrone
   16alpha-hydroxyestrone [cytosol] <-> 16alpha-hydroxyestrone [extracellular]
   Evidence: PMID 24870542

2907. Transport of Maltotetraose, Reversible
   maltotetraose [extracellular] <-> maltotetraose [cytosol]
   Evidence: PMID 24870542

2908. Transport of 6,7-Dihydrobiopterin
   dihydrobiopterin [cytosol] <-> dihydrobiopterin [extracellular]
   Evidence: PMID 24870542

2909. Transport of AlaArgCys, Extracellular
   H+ [extracellular] + Alanyl-Arginyl-Cysteine [extracellular] <-> H+ [cytosol] + Alanyl-Arginyl-Cysteine [cytosol]
   Genes: SLC15A1 or SLC15A2

2910. Transport of AlaArgGly, Extracellular
   H+ [extracellular] + Alanyl-Arginyl-Glycine [extracellular] <-> H+ [cytosol] + Alanyl-Arginyl-Glycine [cytosol]
   Genes: SLC15A1 or SLC15A2

2911. Transport of AlaAsnLeu, Extracellular
   H+ [extracellular] + Alanyl-Asparaginyl-Leucine [extracellular] <-> H+ [cytosol] + Alanyl-Asparaginyl-Leucine [cytosol]
   Genes: SLC15A1 or SLC15A2

2912. Transport of AlaGlyLys, Extracellular
   H+ [extracellular] + Alanyl-Glycyl-Lysine [extracellular] <-> H+ [cytosol] + Alanyl-Glycyl-Lysine [cytosol]
   Genes: SLC15A1 or SLC15A2

2913. Transport of AlaHisAla, Extracellular
   H+ [extracellular] + Alanyl-Histidyl-Alanine [extracellular] <-> H+ [cytosol] + Alanyl-Histidyl-Alanine [cytosol]
   Genes: SLC15A1 or SLC15A2

2914. Transport of AlaLysThr, Extracellular
   H+ [extracellular] + Alanyl-Lysine-Threonine [extracellular] <-> H+ [cytosol] + Alanyl-Lysine-Threonine [cytosol]
   Genes: SLC15A1 or SLC15A2

2915. Transport of ArgAlaAla, Extracellular
   H+ [extracellular] + Arginyl-Alanyl-Alanine [extracellular] <-> H+ [cytosol] + Arginyl-Alanyl-Alanine [cytosol]
   Genes: SLC15A1 or SLC15A2

2916. Transport of ArgAlaPhe, Extracellular
   H+ [extracellular] + Arginyl-Alanine-Phenylalanine [extracellular] <-> H+ [cytosol] + Arginyl-Alanine-Phenylalanine [cytosol]
   Genes: SLC15A1 or SLC15A2

2917. Transport of ArgAlaThr, Extracellular
   H+ [extracellular] + Arginyl-Alanyl-Threonine [extracellular] <-> H+ [cytosol] + Arginyl-Alanyl-Threonine [cytosol]
   Genes: SLC15A1 or SLC15A2

2918. Transport of ArgArg, Extracellular
   H+ [extracellular] + Arginyl-Arginine [extracellular] <-> H+ [cytosol] + Arginyl-Arginine [cytosol]
   Genes: SLC15A1 or SLC15A2

2919. Transport of ArgArgLys, Extracellular
   H+ [extracellular] + Arginyl-Arginyl-Lysine [extracellular] <-> H+ [cytosol] + Arginyl-Arginyl-Lysine [cytosol]
   Genes: SLC15A1 or SLC15A2

2920. Transport of ArgArgMet, Extracellular
   H+ [extracellular] + Arginyl-Arginyl-Metheonine [extracellular] <-> H+ [cytosol] + Arginyl-Arginyl-Metheonine [cytosol]
   Genes: SLC15A1 or SLC15A2

2921. Transport of ArgCysGly, Extracellular
   H+ [extracellular] + Arginyl-Cystinyl-Glycine [extracellular] <-> H+ [cytosol] + Arginyl-Cystinyl-Glycine [cytosol]
   Genes: SLC15A1 or SLC15A2

2922. Transport of ArgCysSer, Extracellular
   H+ [extracellular] + Arginyl-Cystinyl-Serine [extracellular] <-> H+ [cytosol] + Arginyl-Cystinyl-Serine [cytosol]
   Genes: SLC15A1 or SLC15A2

2923. Transport of ArgGluGlu, Extracellular
   H+ [extracellular] + Arginyl-Glutamyl-Glutamate [extracellular] <-> H+ [cytosol] + Arginyl-Glutamyl-Glutamate [cytosol]
   Genes: SLC15A1 or SLC15A2

2924. Transport of ArgGluPro, Extracellular
   H+ [extracellular] + Arginyl-Glutamyl-Proline [extracellular] <-> H+ [cytosol] + Arginyl-Glutamyl-Proline [cytosol]
   Genes: SLC15A1 or SLC15A2

2925. Transport of ArgGlyGly, Extracellular
   H+ [extracellular] + Arginyl-Glycyl-Glycine [extracellular] <-> H+ [cytosol] + Arginyl-Glycyl-Glycine [cytosol]
   Genes: SLC15A1 or SLC15A2

2926. Transport of ArgHisThr, Extracellular
   H+ [extracellular] + Arginyl-Histidyl-Threonine [extracellular] <-> H+ [cytosol] + Arginyl-Histidyl-Threonine [cytosol]
   Genes: SLC15A1 or SLC15A2

2927. Transport of ArgLeuPhe, Extracellular
   H+ [extracellular] + Arginyl-Leucyl-Phenylalanine [extracellular] <-> H+ [cytosol] + Arginyl-Leucyl-Phenylalanine [cytosol]
   Genes: SLC15A1 or SLC15A2

2928. Transport of ArgLysAsp, Extracellular
   H+ [extracellular] + Arginyl-Lysyl-Aspartate [extracellular] <-> H+ [cytosol] + Arginyl-Lysyl-Aspartate [cytosol]
   Genes: SLC15A1 or SLC15A2

2929. Transport of ArgPheArg, Extracellular
   H+ [extracellular] + Arginyl-Phenylalanine-Arginine [extracellular] <-> H+ [cytosol] + Arginyl-Phenylalanine-Arginine [cytosol]
   Genes: SLC15A1 or SLC15A2

2930. Transport of ArgProMet, Extracellular
   H+ [extracellular] + Arginyl-Prolyl-Methionine [extracellular] <-> H+ [cytosol] + Arginyl-Prolyl-Methionine [cytosol]
   Genes: SLC15A1 or SLC15A2

2931. Transport of ArgProThr, Extracellular
   H+ [extracellular] + Arginyl-Prolyl-Threonine [extracellular] <-> H+ [cytosol] + Arginyl-Prolyl-Threonine [cytosol]
   Genes: SLC15A1 or SLC15A2

2932. Transport of ArgSerSer, Extracellular
   H+ [extracellular] + Arginyl-Seryl-Serine [extracellular] <-> H+ [cytosol] + Arginyl-Seryl-Serine [cytosol]
   Genes: SLC15A1 or SLC15A2

2933. Transport of ArgtyrVal, Extracellular
   H+ [extracellular] + Argtyrval [extracellular] <-> H+ [cytosol] + Argtyrval [cytosol]
   Genes: SLC15A1 or SLC15A2

2934. Transport of ArgValCys, Extracellular
   H+ [extracellular] + Arginyl-Valyl-Cysteine [extracellular] <-> H+ [cytosol] + Arginyl-Valyl-Cysteine [cytosol]
   Genes: SLC15A1 or SLC15A2

2935. Transport of ArgValTrp, Extracellular
   H+ [extracellular] + Arginyl-Valyl-Tryptophan [extracellular] <-> H+ [cytosol] + Arginyl-Valyl-Tryptophan [cytosol]
   Genes: SLC15A1 or SLC15A2

2936. Transport of AsnAsnArg, Extracellular
   H+ [extracellular] + Asparaginyl-Asparaginyl-Arginine [extracellular] <-> H+ [cytosol] + Asparaginyl-Asparaginyl-Arginine [cytosol]
   Genes: SLC15A1 or SLC15A2

2937. Transport of AsnCysCys, Extracellular
   H+ [extracellular] + Asparaginyl-Cysteinyl-Cysteine [extracellular] <-> H+ [cytosol] + Asparaginyl-Cysteinyl-Cysteine [cytosol]
   Genes: SLC15A1 or SLC15A2

2938. Transport of AsnMetPro, Extracellular
   H+ [extracellular] + Asparaginyl-Methionyl-Proline [extracellular] <-> H+ [cytosol] + Asparaginyl-Methionyl-Proline [cytosol]
   Genes: SLC15A1 or SLC15A2

2939. Transport of AsnPheAsp, Extracellular
   H+ [extracellular] + Asparaginyl-Phenylalanyl-Aspartate [extracellular] <-> H+ [cytosol] + Asparaginyl-Phenylalanyl-Aspartate [cytosol]
   Genes: SLC15A1 or SLC15A2

2940. Transport of AsnPheCys, Extracellular
   H+ [extracellular] + Asparaginyl-Phenylalanyl-Cysteine [extracellular] <-> H+ [cytosol] + Asparaginyl-Phenylalanyl-Cysteine [cytosol]
   Genes: SLC15A1 or SLC15A2

2941. Transport of AsntyrGly, Extracellular
   H+ [extracellular] + Asparaginyl-Tyrosyl-Glycine [extracellular] <-> H+ [cytosol] + Asparaginyl-Tyrosyl-Glycine [cytosol]
   Genes: SLC15A1 or SLC15A2

2942. Transport of AsntyrPhe, Extracellular
   H+ [extracellular] + Asparaginyl-Tyrosyl-Phenylalanine [extracellular] <-> H+ [cytosol] + Asparaginyl-Tyrosyl-Phenylalanine [cytosol]
   Genes: SLC15A1 or SLC15A2

2943. Transport of AsntyrThr, Extracellular
   H+ [extracellular] + Asparaginyl-Tyrosyl-Threonine [extracellular] <-> H+ [cytosol] + Asparaginyl-Tyrosyl-Threonine [cytosol]
   Genes: SLC15A1 or SLC15A2

2944. Transport of AspAlaArg, Extracellular
   H+ [extracellular] + Asparaginyl-Alanyl-Arginine [extracellular] <-> H+ [cytosol] + Asparaginyl-Alanyl-Arginine [cytosol]
   Genes: SLC15A1 or SLC15A2

2945. Transport of AspAsnGlu, Extracellular
   H+ [extracellular] + Aspartyl-Asparaginyl-Glutamate [extracellular] <-> H+ [cytosol] + Aspartyl-Asparaginyl-Glutamate [cytosol]
   Genes: SLC15A1 or SLC15A2

2946. Transport of AspGlu, Extracellular
   H+ [extracellular] + Aspartyl-Glutamate [extracellular] <-> H+ [cytosol] + Aspartyl-Glutamate [cytosol]
   Genes: SLC15A1 or SLC15A2

2947. Transport of AspGluPro, Extracellular
   H+ [extracellular] + Aspartyl-Glutamyl-Proline [extracellular] <-> H+ [cytosol] + Aspartyl-Glutamyl-Proline [cytosol]
   Genes: SLC15A1 or SLC15A2

2948. Transport of AspGluTrp, Extracellular
   H+ [extracellular] + Aspartyl-Glutamyl-Tryptophan [extracellular] <-> H+ [cytosol] + Aspartyl-Glutamyl-Tryptophan [cytosol]
   Genes: SLC15A1 or SLC15A2

2949. Transport of AspHisCys, Extracellular
   H+ [extracellular] + Aspartyl-Histidyl-Cysteine [extracellular] <-> H+ [cytosol] + Aspartyl-Histidyl-Cysteine [cytosol]
   Genes: SLC15A1 or SLC15A2

2950. Transport of AspHisPro, Extracellular
   H+ [extracellular] + Aspartyl-Histidyl-Proline [extracellular] <-> H+ [cytosol] + Aspartyl-Histidyl-Proline [cytosol]
   Genes: SLC15A1 or SLC15A2

2951. Transport of AspLysGlu, Extracellular
   H+ [extracellular] + Aspartyl-Lysyl-Glutamate [extracellular] <-> H+ [cytosol] + Aspartyl-Lysyl-Glutamate [cytosol]
   Genes: SLC15A1 or SLC15A2

2952. Transport of AspLysHis, Extracellular
   H+ [extracellular] + Aspartyl-Lysyl-Histidine [extracellular] <-> H+ [cytosol] + Aspartyl-Lysyl-Histidine [cytosol]
   Genes: SLC15A1 or SLC15A2

2953. Transport of AspMetAsp, Extracellular
   H+ [extracellular] + Aspartyl-Methionyl-Aspartate [extracellular] <-> H+ [cytosol] + Aspartyl-Methionyl-Aspartate [cytosol]
   Genes: SLC15A1 or SLC15A2

2954. Transport of AspProLys, Extracellular
   H+ [extracellular] + Aspartyl-Prolyl-Lysine [extracellular] <-> H+ [cytosol] + Aspartyl-Prolyl-Lysine [cytosol]
   Genes: SLC15A1 or SLC15A2

2955. Transport of AspValAsn, Extracellular
   H+ [extracellular] + Aspartyl-Valyl-Asparagine [extracellular] <-> H+ [cytosol] + Aspartyl-Valyl-Asparagine [cytosol]
   Genes: SLC15A1 or SLC15A2

2956. Transport of CysAsnMet, Extracellular
   H+ [extracellular] + Cystyl-Asparaginyl-Methionine [extracellular] <-> H+ [cytosol] + Cystyl-Asparaginyl-Methionine [cytosol]
   Genes: SLC15A1 or SLC15A2

2957. Transport of CysAspPhe, Extracellular
   H+ [extracellular] + Cystyl-Aspartyl-Phenylalanine [extracellular] <-> H+ [cytosol] + Cystyl-Aspartyl-Phenylalanine [cytosol]
   Genes: SLC15A1 or SLC15A2

2958. Transport of CysCys, Extracellular
   H+ [extracellular] + Cystyl-Cysteine [extracellular] <-> H+ [cytosol] + Cystyl-Cysteine [cytosol]
   Genes: SLC15A1 or SLC15A2

2959. Transport of CysGlnMet, Extracellular
   H+ [extracellular] + Cystyl-Glutaminyl-Methionine [extracellular] <-> H+ [cytosol] + Cystyl-Glutaminyl-Methionine [cytosol]
   Genes: SLC15A1 or SLC15A2

2960. Transport of CysGluHis, Extracellular
   H+ [extracellular] + Cystyl-Glutamyl-Histidine [extracellular] <-> H+ [cytosol] + Cystyl-Glutamyl-Histidine [cytosol]
   Genes: SLC15A1 or SLC15A2

2961. Transport of CysGluTrp, Extracellular
   H+ [extracellular] + Cystyl-Glutamyl-Tryptophan [extracellular] <-> H+ [cytosol] + Cystyl-Glutamyl-Tryptophan [cytosol]
   Genes: SLC15A1 or SLC15A2

2962. Transport of CysLeuThr, Extracellular
   H+ [extracellular] + Cystyl-Leucyl-Threonine [extracellular] <-> H+ [cytosol] + Cystyl-Leucyl-Threonine [cytosol]
   Genes: SLC15A1 or SLC15A2

2963. Transport of CysSerMet, Extracellular
   H+ [extracellular] + Cystyl-Seryl-Methionine [extracellular] <-> H+ [cytosol] + Cystyl-Seryl-Methionine [cytosol]
   Genes: SLC15A1 or SLC15A2